Transport in an organism or community that the file does not name (part 2 of 2)
Subsystem of SRR9220450.asm1 (Gibbons-Lab/2021_microbiome_course_data), a genome-scale metabolic model of an organism or community that the file does not name. It holds 219 reactions and 245 genes.
The model file names no subsystems; reactions are grouped by the subsystem or pathway that their identifiers have in BiGG, VMH, KEGG or MetaCyc, so a group may be only a fragment of its pathway.

114. Tripeptide transport
   ATP [cytosol] + H2O [cytosol] + Lysine-glutamine-glycine tripeptide [extracellular space] → ADP [cytosol] + H+ [cytosol] + Lysine-glutamine-glycine tripeptide [cytosol] + Phosphate [cytosol]
   Genes: k141_60_335

115. L lysine transport out via proton antiport reversible
   H+ [extracellular space] + L-Lysine [cytosol] → H+ [cytosol] + L-Lysine [extracellular space]
   Genes: k141_118_231 or k141_78_25
   MetaNetX MNXR101267

116. MALTHPabc
   ATP [cytosol] + H2O [cytosol] + Maltoheptaose [extracellular space] → ADP [cytosol] + H+ [cytosol] + Maltoheptaose [cytosol] + Phosphate [cytosol]
   Genes: k141_109_27 and k141_26_86
   MetaNetX MNXR101352

117. Maltohexaose transport via ABC system
   ATP [cytosol] + H2O [cytosol] + Maltohexaose [extracellular space] → ADP [cytosol] + H+ [cytosol] + Maltohexaose [cytosol] + Phosphate [cytosol]
   Genes: k141_109_27 and k141_109_28 and k141_26_86
   MetaNetX MNXR101353

118. Maltotriose transport via ABC system, EC 3.6.3
   ATP [cytosol] + H2O [cytosol] + Maltotriose [extracellular space] → ADP [cytosol] + H+ [cytosol] + Maltotriose [cytosol] + Phosphate [cytosol]
   Genes: (k141_109_27 and k141_109_29) or (k141_109_27 and k141_109_28 and k141_109_29) or (k141_109_27 and k141_109_28 and k141_26_86)
   MetaNetX MNXR101358

119. Maltose transport via ABC system, EC 3.6.3.19
   ATP [cytosol] + H2O [cytosol] + Maltose [extracellular space] → ADP [cytosol] + H+ [cytosol] + Maltose [cytosol] + Phosphate [cytosol]
   Genes: k141_109_27 or k141_26_85 or k141_26_86 or (k141_109_27 and k141_109_28) or (k141_109_27 and k141_109_29) or (k141_109_27 and k141_26_86) or (k141_109_28 and k141_26_85) or (k141_109_27 and k141_109_28 and k141_109_29) or (k141_109_27 and k141_26_84 and k141_26_86)
   Rhea 22132, 22133; MetaNetX MNXR101362

120. Maltose transport via PEP:Pyr PTS
   Maltose [extracellular space] + Phosphoenolpyruvate [cytosol] → Maltose 6'-phosphate [cytosol] + Pyruvate [cytosol]
   Genes: (k141_124_142 and k141_16_49) or (k141_124_142 and k141_7_19) or (k141_124_143 and k141_60_349)
   MetaNetX MNXR101363

121. L malate reversible transport via proton symport
   H+ [extracellular space] + L-Malate [extracellular space] → H+ [cytosol] + L-Malate [cytosol]
   Genes: k141_109_135 or k141_118_63 or k141_30_158 or k141_41_170
   MetaNetX MNXR101372

122. Namalate symporter
   L-Malate [extracellular space] + Sodium [extracellular space] → L-Malate [cytosol] + Sodium [cytosol]
   Genes: k141_118_63
   MetaNetX MNXR101368

123. Na+/malate symporter
   L-Malate [extracellular space] + Sodium [extracellular space] → L-Malate [periplasm] + Sodium [periplasm]
   Genes: k141_41_170
   MetaNetX MNXR101368

124. D-mannose transport via PEP:Pyr PTS
   D-Mannose [extracellular space] + Phosphoenolpyruvate [cytosol] → D-Mannose 6-phosphate [cytosol] + Pyruvate [cytosol]
   Genes: k141_110_130 or (k141_110_132 and k141_60_152) or (k141_124_142 and k141_60_152) or (k141_124_142 and k141_60_153) or (k141_124_142 and k141_60_154) or (k141_124_142 and k141_96_85) or (k141_71_83 and k141_71_84) or (k141_109_14 and k141_110_132 and k141_60_152) or (k141_109_15 and k141_110_133 and k141_60_152) or (k141_110_64 and k141_71_83 and k141_71_84) or (k141_124_142 and k141_16_49 and k141_96_85) or (k141_109_14 and k141_110_132 and k141_60_152 and k141_60_154)
   MetaNetX MNXR101401

125. Melibiose transport via ABC system (import)
   ATP [cytosol] + H2O [cytosol] + Melibiose [extracellular space] → ADP [cytosol] + H+ [cytosol] + Melibiose [cytosol] + Phosphate [cytosol]
   Genes: k141_109_27 and k141_109_28 and k141_109_29
   MetaNetX MNXR138586

126. D-methionine transport via ABC system
   ATP [cytosol] + H2O [cytosol] + D-Methionine [extracellular space] → ADP [cytosol] + H+ [cytosol] + D-Methionine [cytosol] + Phosphate [cytosol]
   Genes: (k141_98_2 and k141_98_3) or (k141_124_57 and k141_60_57 and k141_60_58) or (k141_30_8 and k141_98_2 and k141_98_3) or (k141_98_2 and k141_98_3 and k141_98_4)
   Rhea 29767, 29768; MetaNetX MNXR101472

127. L-Methionine S-oxide transport via ABC system
   ATP [cytosol] + H2O [cytosol] + L-Methionine Sulfoxide [extracellular space] → ADP [cytosol] + H+ [cytosol] + L-Methionine Sulfoxide [cytosol] + Phosphate [cytosol]
   Genes: k141_98_3 or (k141_98_3 and k141_98_4)

128. L-Methionine R-oxide transport via ABC system
   ATP [cytosol] + H2O [cytosol] + L-methionine-R-sulfoxide [extracellular space] → ADP [cytosol] + H+ [cytosol] + L-methionine-R-sulfoxide [cytosol] + Phosphate [cytosol]
   Genes: k141_98_3 or (k141_98_3 and k141_98_4)

129. L methionine R oxide transport via ABC system
   ATP [cytosol] + H2O [cytosol] + L methionine R oxide [extracellular space] → ADP [cytosol] + H+ [cytosol] + L methionine R oxide [cytosol] + Phosphate [cytosol]
   Genes: (k141_124_57 and k141_60_57 and k141_60_58) or (k141_98_2 and k141_98_3 and k141_98_4)
   MetaNetX MNXR101487

130. L methionine S oxide transport via ABC system
   ATP [cytosol] + H2O [cytosol] + L Methionine S oxide [extracellular space] → ADP [cytosol] + H+ [cytosol] + L Methionine S oxide [cytosol] + Phosphate [cytosol]
   Genes: (k141_124_57 and k141_60_57 and k141_60_58) or (k141_98_2 and k141_98_3 and k141_98_4)
   MetaNetX MNXR101482

131. L-methionine transport via ABC system
   ATP [cytosol] + H2O [cytosol] + L-Methionine [extracellular space] → ADP [cytosol] + H+ [cytosol] + L-Methionine [cytosol] + Phosphate [cytosol]
   Genes: k141_25_66 or k141_56_83 or k141_60_57 or k141_60_58 or k141_98_3 or (k141_98_2 and k141_98_3) or (k141_98_3 and k141_98_4) or (k141_124_57 and k141_60_57 and k141_60_58) or (k141_30_8 and k141_98_2 and k141_98_3) or (k141_98_2 and k141_98_3 and k141_98_4)
   Rhea 29779, 29780; MetaNetX MNXR101489

132. Mannitol transport via PEP:Pyr PTS
   D-Mannitol [extracellular space] + Phosphoenolpyruvate [cytosol] → D-Mannitol 1-phosphate [cytosol] + Pyruvate [cytosol]
   Genes: (k141_124_142 and k141_30_89) or (k141_30_89 and k141_96_83) or (k141_124_142 and k141_30_89 and k141_96_83)
   MetaNetX MNXR101677

133. Methanesulfonate transport via ABC system
   ATP [cytosol] + H2O [cytosol] + Methanesulfonate [extracellular space] → ADP [cytosol] + H+ [cytosol] + Methanesulfonate [cytosol] + Phosphate [cytosol]
   Genes: k141_18_179 and k141_25_74
   MetaNetX MNXR101741

134. NADH: quinone oxidoreductas, NQR-type
   4 H+ [cytosol] + Sodium [cytosol] + NADH [cytosol] + Ubiquinone-8 [cytosol] → 3 H+ [periplasm] + Sodium [periplasm] + NAD+ [cytosol] + Ubiquinol-8 [cytosol]
   Genes: k141_60_338
   MetaNetX MNXR101878

135. Sodium proton antiporter (H:NA is 2)
   2 H+ [extracellular space] + Sodium [cytosol] → 2 H+ [cytosol] + Sodium [extracellular space]
   Genes: k141_124_27 or k141_26_183
   Rhea 29251, 29252; MetaNetX MNXR101915

136. Nitrate transport in via proton symport
   H+ [extracellular space] + Nitrate [extracellular space] → H+ [cytosol] + Nitrate [cytosol]
   Genes: k141_124_226 or k141_34_61
   MetaNetX MNXR101993

137. Octadecanoate transport via proton symport
   H+ [periplasm] + Octadecanoate (n-C18:0) [periplasm] → H+ [cytosol] + Octadecanoate (n-C18:0) [cytosol]
   Genes: k141_124_95
   MetaNetX MNXR102142

138. Octadecenoate transport via proton symport
   H+ [periplasm] + Octadecenoate (n-C18:1) [periplasm] → H+ [cytosol] + Octadecenoate (n-C18:1) [cytosol]
   Genes: k141_124_95
   MetaNetX MNXR102143

139. L phenylalanine reversible transport via proton symport
   H+ [extracellular space] + L-Phenylalanine [extracellular space] → H+ [cytosol] + L-Phenylalanine [cytosol]
   Genes: k141_108_4 or k141_98_89
   Rhea 28923, 28924; MetaNetX MNXR102635

140. Phosphate transport via ABC system, EC 3.6.3.27
   ATP [cytosol] + H2O [cytosol] + Phosphate [extracellular space] → ADP [cytosol] + H+ [cytosol] + 2 Phosphate [cytosol]
   Genes: k141_118_134 or k141_7_57 or k141_7_58 or k141_7_59 or (k141_56_82 and k141_7_57) or (k141_7_57 and k141_7_58) or (k141_7_57 and k141_7_59) or (k141_7_57 and k141_7_58 and k141_7_59)
   Rhea 24440, 24441; MetaNetX MNXR102870

141. Phosphate transport in/out via three Na+ symporter
   3 Sodium [extracellular space] + Phosphate [extracellular space] → 3 Sodium [cytosol] + Phosphate [cytosol]
   Genes: k141_102_22
   MetaNetX MNXR102874

142. Diphosphate transport in via ABC system
   ATP [cytosol] + H2O [cytosol] + Diphosphate [extracellular space] → ADP [cytosol] + H+ [cytosol] + Phosphate [cytosol] + Diphosphate [cytosol]
   Genes: k141_7_57
   MetaNetX MNXR103111

143. Diphosphate transporter,
   H+ [extracellular space] + Diphosphate [extracellular space] → H+ [cytosol] + Diphosphate [cytosol]
   Genes: k141_118_134

144. Tripeptide Opp3 transport
   ATP [cytosol] + H2O [cytosol] + Proline-histidine-glutamine tripeptide [extracellular space] → ADP [cytosol] + H+ [cytosol] + Phosphate [cytosol] + Proline-histidine-glutamine tripeptide [cytosol]
   Genes: k141_34_77 and k141_34_78 and k141_34_79 and k141_34_80 and k141_56_60

145. L-proline transport via ABC system
   ATP [cytosol] + H2O [cytosol] + L-Proline [extracellular space] → ADP [cytosol] + H+ [cytosol] + Phosphate [cytosol] + L-Proline [cytosol]
   Genes: k141_18_49 or k141_25_66 or k141_56_83 or k141_60_57 or k141_60_58 or k141_96_122 or (k141_118_488 and k141_118_489) or (k141_96_122 and k141_96_123)
   Rhea 29815, 29816; MetaNetX MNXR103210

146. Putrescine transport via ABC system, EC 3.6.3.31
   ATP [cytosol] + H2O [cytosol] + Putrescine [extracellular space] → ADP [cytosol] + H+ [cytosol] + Phosphate [cytosol] + Putrescine [cytosol]
   Genes: k141_56_32 or k141_92_100 or k141_9_25 or (k141_92_100 and k141_92_97 and k141_92_98) or (k141_56_30 and k141_56_31 and k141_56_32 and k141_92_97) or (k141_56_31 and k141_92_100 and k141_92_97 and k141_92_98) or (k141_56_33 and k141_92_100 and k141_92_98 and k141_92_99)
   Rhea 29995, 29996; MetaNetX MNXR103338

147. Agmatine/putrescine antiporter (periplasm)
   Agmatine [periplasm] + Putrescine [cytosol] ⇌ Agmatine [cytosol] + Putrescine [periplasm]
   Genes: k141_113_8
   MetaNetX MNXR95553

148. Riboflavin transport in via proton symport
   H+ [extracellular space] + Riboflavin C17H20N4O6 [extracellular space] → H+ [cytosol] + Riboflavin C17H20N4O6 [cytosol]
   Genes: k141_118_222
   MetaNetX MNXR104030

149. L-rhamnose transport (ATP-dependent)
   ATP [cytosol] + H2O [cytosol] + L-Rhamnose [extracellular space] → ADP [cytosol] + H+ [cytosol] + Phosphate [cytosol] + L-Rhamnose [cytosol]
   Genes: k141_30_143 and k141_30_144 and k141_34_79
   MetaNetX MNXR104040

150. Salicin transport via PEP:Pyr PTS
   Phosphoenolpyruvate [cytosol] + Salicin [extracellular space] → Pyruvate [cytosol] + Salicin 6-phosphate [cytosol]
   Genes: k141_124_142 or (k141_118_456 and k141_124_142)
   MetaNetX MNXR104266

151. Tripeptide transport
   ATP [cytosol] + H2O [cytosol] + Serine-glutamine-glycine tripeptide [extracellular space] → ADP [cytosol] + H+ [cytosol] + Phosphate [cytosol] + Serine-glutamine-glycine tripeptide [cytosol]
   Genes: k141_60_335 or (k141_34_77 and k141_34_78 and k141_34_79 and k141_34_80 and k141_56_60)

152. L-serine transport via ABC system (periplasm)
   ATP [cytosol] + H2O [cytosol] + L-Serine [periplasm] → ADP [cytosol] + H+ [cytosol] + Phosphate [cytosol] + L-Serine [cytosol]
   Genes: k141_26_80 and k141_26_81 and k141_26_82
   MetaNetX MNXR104351

153. L serine reversible transport via proton symport
   H+ [extracellular space] + L-Serine [extracellular space] → H+ [cytosol] + L-Serine [cytosol]
   Genes: k141_108_4 or k141_118_372 or k141_44_2 or k141_96_96
   Rhea 28887, 28888; MetaNetX MNXR104352

154. SKMt2
   H+ [extracellular space] + Shikimate [extracellular space] → H+ [cytosol] + Shikimate [cytosol]
   Genes: k141_30_168
   Rhea 28971, 28972; MetaNetX MNXR104393

155. Siderophore Mediated Iron Acquisition: Staphyloferrin B transport via ABC
   ATP [cytosol] + H2O [cytosol] + Iron bound extracellular staphyloferrin A [extracellular space] → ADP [cytosol] + Fe2+ [cytosol] + H+ [cytosol] + Phosphate [cytosol] + Staphyloferrin A [cytosol]
   Genes: k141_123_4 and k141_123_5 and k141_123_6 and k141_41_7

156. Siderophore Mediated Iron Acquisition: Staphyloferrin A export
   ATP [cytosol] + H2O [cytosol] + Staphyloferrin A [cytosol] → ADP [cytosol] + H+ [cytosol] + Phosphate [cytosol] + Staphyloferrin A [extracellular space]
   Genes: k141_118_97 and k141_41_7 and k141_41_9

157. Sulfate transport in via proton symport
   H+ [extracellular space] + Sulfate [extracellular space] → H+ [cytosol] + Sulfate [cytosol]
   Genes: k141_34_42
   Rhea 28574, 28575; MetaNetX MNXR104466

158. Spermidine transport via ABC system, EC 3.6.3.31
   ATP [cytosol] + H2O [cytosol] + Spermidine [extracellular space] → ADP [cytosol] + H+ [cytosol] + Phosphate [cytosol] + Spermidine [cytosol]
   Genes: k141_92_100 or k141_92_98 or (k141_92_100 and k141_92_97 and k141_92_98) or (k141_56_30 and k141_56_31 and k141_56_32 and k141_92_97) or (k141_56_31 and k141_92_100 and k141_92_97 and k141_92_98) or (k141_56_33 and k141_92_100 and k141_92_98 and k141_92_99)
   Rhea 29999, 30000; MetaNetX MNXR104494

159. Sucrose ABC transporter (periplasm)
   ATP [cytosol] + H2O [cytosol] + Sucrose [periplasm] → ADP [cytosol] + H+ [cytosol] + Phosphate [cytosol] + Sucrose [cytosol]
   Genes: k141_109_28 and k141_109_30
   MetaNetX MNXR104639

160. Sucrose transport via PEP:Pyr PTS
   Phosphoenolpyruvate [cytosol] + Sucrose [extracellular space] → Pyruvate [cytosol] + Sucrose 6-phosphate [cytosol]
   Genes: k141_102_140 or k141_124_142 or (k141_102_140 and k141_124_142) or (k141_124_142 and k141_124_154)
   MetaNetX MNXR104643

161. Sulfoacetate transport via ABC system
   ATP [cytosol] + H2O [cytosol] + Sulfoacetate [extracellular space] → ADP [cytosol] + H+ [cytosol] + Phosphate [cytosol] + Sulfoacetate [cytosol]
   Genes: k141_18_179 and k141_25_74
   MetaNetX MNXR104645

162. Sulfate transport via ABC system, EC 3.6.3.25
   ATP [cytosol] + H2O [cytosol] + Sulfate [extracellular space] → ADP [cytosol] + H+ [cytosol] + Phosphate [cytosol] + Sulfate [cytosol]
   Genes: k141_124_147 or (k141_124_148 and k141_41_165) or (k141_124_148 and k141_98_132) or (k141_41_164 and k141_41_165) or (k141_41_164 and k141_98_132) or (k141_124_147 and k141_124_148 and k141_124_149 and k141_71_48)
   Rhea 10192, 10193; MetaNetX MNXR104655

163. Sulfur diffusion
   Sulfur [extracellular space] ⇌ Sulfur [cytosol]
   Genes: none (spontaneous)
   MetaNetX MNXR138845

164. Tartrate/succinate antiporter
   Succinate [cytosol] + L-tartrate [extracellular space] ⇌ Succinate [extracellular space] + L-tartrate [cytosol]
   Genes: k141_102_31
   Rhea 29259, 29260; MetaNetX MNXR104723

165. Taurine transport via ABC system, EC 3.6.3.36
   ATP [cytosol] + H2O [cytosol] + Taurine [extracellular space] → ADP [cytosol] + H+ [cytosol] + Phosphate [cytosol] + Taurine [cytosol]
   Genes: k141_18_178 or k141_18_179 or k141_18_180 or (k141_18_179 and k141_25_74) or (k141_25_72 and k141_25_74 and k141_25_75)
   Rhea 14613, 14614; MetaNetX MNXR104732

166. Thymidine transport in via proton symport
   H+ [extracellular space] + Thymidine [extracellular space] → H+ [cytosol] + Thymidine [cytosol]
   Genes: k141_124_128 or k141_96_88 or k141_96_91
   Rhea 29955, 29956; MetaNetX MNXR104818

167. Thiamine transport via ABC system
   ATP [cytosol] + H2O [cytosol] + Thiamin [extracellular space] → ADP [cytosol] + H+ [cytosol] + Phosphate [cytosol] + Thiamin [cytosol]
   Genes: k141_56_72
   MetaNetX MNXR138862

168. L threonine reversible transport via proton symport
   H+ [extracellular space] + L-Threonine [extracellular space] → H+ [cytosol] + L-Threonine [cytosol]
   Genes: k141_108_4
   Rhea 28883, 28884; MetaNetX MNXR104850

169. Trehalose  transport via ABC system
   ATP [cytosol] + H2O [cytosol] + Trehalose [extracellular space] → ADP [cytosol] + H+ [cytosol] + Phosphate [cytosol] + Trehalose [cytosol]
   Genes: (k141_109_27 and k141_109_29) or (k141_109_27 and k141_26_86)
   MetaNetX MNXR104930

170. Trehalose transport via PEP:Pyr PTS, EC 2.7.1.69
   Phosphoenolpyruvate [cytosol] + Trehalose [extracellular space] → Pyruvate [cytosol] + Alpha,alpha'-Trehalose 6-phosphate [cytosol]
   Genes: (k141_102_140 and k141_124_142) or (k141_118_456 and k141_124_142) or (k141_60_349 and k141_92_75)
   MetaNetX MNXR104931

171. L tryptophan reversible transport via proton symport
   H+ [extracellular space] + L-Tryptophan [extracellular space] → H+ [cytosol] + L-Tryptophan [cytosol]
   Genes: k141_108_4 or k141_98_89
   Rhea 28879, 28880; MetaNetX MNXR104950

172. Thiosulfate transport via ABC system, EC 3.6.3.25
   ATP [cytosol] + H2O [cytosol] + Thiosulfate [extracellular space] → ADP [cytosol] + H+ [cytosol] + Phosphate [cytosol] + Thiosulfate [cytosol]
   Genes: (k141_124_148 and k141_41_165) or (k141_124_148 and k141_98_132) or (k141_41_164 and k141_41_165) or (k141_41_164 and k141_98_132) or (k141_124_147 and k141_124_148 and k141_124_149 and k141_71_48)
   Rhea 29871, 29872; MetaNetX MNXR104964

173. Tetradecanoate transport via proton symport
   H+ [periplasm] + Tetradecanoate (n-C14:0) [periplasm] → H+ [cytosol] + Tetradecanoate (n-C14:0) [cytosol]
   Genes: k141_124_96
   MetaNetX MNXR104971

174. Tetracyline/H+ Antiport
   H+ [extracellular space] + Tetracycline [cytosol] → H+ [cytosol] + Tetracycline [extracellular space]
   Genes: k141_92_26

175. L tyrosine reversible transport via proton symport
   H+ [extracellular space] + L-Tyrosine [extracellular space] → H+ [cytosol] + L-Tyrosine [cytosol]
   Genes: k141_108_4 or k141_98_89
   Rhea 28875, 28876; MetaNetX MNXR105003

176. Urate permease
   H+ [extracellular space] + Urate [extracellular space] → H+ [cytosol] + Urate [cytosol]
   Genes: k141_118_268
   MetaNetX MNXR105146

177. Uracil transport in via proton symport
   H+ [extracellular space] + Uracil [extracellular space] → H+ [cytosol] + Uracil [cytosol]
   Genes: k141_118_268 or k141_124_231 or k141_18_35 or k141_25_18
   Rhea 29239, 29240; MetaNetX MNXR105148

178. L-valine transport via ABC system
   ATP [cytosol] + H2O [cytosol] + L-Valine [extracellular space] → ADP [cytosol] + H+ [cytosol] + Phosphate [cytosol] + L-Valine [cytosol]
   Genes: k141_25_66 or k141_56_83 or k141_60_57 or k141_60_58 or (k141_26_79 and k141_26_80 and k141_26_81 and k141_26_82)
   Rhea 29803, 29804; MetaNetX MNXR105187

179. L valine reversible transport via proton symport
   H+ [extracellular space] + L-Valine [extracellular space] → H+ [cytosol] + L-Valine [cytosol]
   Genes: k141_18_148
   MetaNetX MNXR105188

180. Xanthine transport in via proton symport
   H+ [extracellular space] + Xanthine [extracellular space] → H+ [cytosol] + Xanthine [cytosol]
   Genes: k141_118_268 or k141_118_273 or k141_30_14
   Rhea 29663, 29664; MetaNetX MNXR105227

181. Xylotriose ABC transport
   ATP [cytosol] + H2O [cytosol] + Xylotriose [extracellular space] → ADP [cytosol] + H+ [cytosol] + Phosphate [cytosol] + Xylotriose [cytosol]
   Genes: k141_34_130
   MetaNetX MNXR105250

182. Oligo-xylan ABC transport
   ATP [cytosol] + H2O [cytosol] + Xylan (4 backbone units, 1 glcur side chain) [extracellular space] → ADP [cytosol] + H+ [cytosol] + Phosphate [cytosol] + Xylan (4 backbone units, 1 glcur side chain) [cytosol]
   Genes: k141_34_130 or (k141_30_143 and k141_30_144 and k141_34_131 and k141_34_79 and k141_96_73)
   MetaNetX MNXR105251

183. Xylobiose ABC transport
   ATP [cytosol] + H2O [cytosol] + Xylobiose [extracellular space] → ADP [cytosol] + H+ [cytosol] + Phosphate [cytosol] + Xylobiose [cytosol]
   Genes: k141_34_130
   MetaNetX MNXR105252

184. D-xylose transport via ABC system
   ATP [cytosol] + H2O [cytosol] + D-Xylose [extracellular space] → ADP [cytosol] + H+ [cytosol] + Phosphate [cytosol] + D-Xylose [cytosol]
   Genes: k141_34_130 or (k141_7_85 and k141_7_86) or (k141_30_143 and k141_30_144 and k141_34_131 and k141_34_79 and k141_96_73)
   Rhea 29899, 29900; MetaNetX MNXR105268

185. D-xylose transport in via proton symport
   H+ [extracellular space] + D-Xylose [extracellular space] → H+ [cytosol] + D-Xylose [cytosol]
   Genes: k141_118_206 or k141_118_329
   Rhea 28959, 28960; MetaNetX MNXR105271

186. Facilitated diffusion
   Folate [extracellular space] → Folate [cytosol]
   Genes: k141_118_222
   MetaNetX MNXR105408

187. Acetoin transport via ABC system
   R Acetoin [extracellular space] + ATP [cytosol] + H2O [cytosol] → R Acetoin [cytosol] + ADP [cytosol] + H+ [cytosol] + Phosphate [cytosol]
   Genes: k141_92_91 or (k141_41_250 and k141_92_91)
   MetaNetX MNXR95424

188. Acetoin efflux  via ABC system
   R Acetoin [cytosol] + ATP [cytosol] + H2O [cytosol] → R Acetoin [extracellular space] + ADP [cytosol] + H+ [cytosol] + Phosphate [cytosol]
   Genes: k141_41_250 and k141_92_91
   MetaNetX MNXR95425

189. Arginineornithine antiporter
   L-Arginine [extracellular space] + L Ornithine [cytosol] ⇌ L-Arginine [cytosol] + L Ornithine [extracellular space]
   Genes: k141_11_4

190. Ornithine transport in via proton symport
   H+ [extracellular space] + L Ornithine [extracellular space] → H+ [cytosol] + L Ornithine [cytosol]
   Genes: k141_60_365
   MetaNetX MNXR102224

191. Cadminum transport out via antiport
   Cadmium [cytosol] + H+ [extracellular space] + Potassium [extracellular space] → Cadmium [extracellular space] + H+ [cytosol] + Potassium [cytosol]
   Genes: k141_41_152
   MetaNetX MNXR96498

192. Potassium transport via uniport (facilitated diffusion)
   Potassium [extracellular space] ⇌ Potassium [cytosol]
   Genes: k141_34_84
   Rhea 29463, 29464; MetaNetX MNXR100950

193. NAKtr
   Potassium [cytosol] + Sodium [extracellular space] → Potassium [extracellular space] + Sodium [cytosol]
   Genes: k141_18_69
   MetaNetX MNXR101907

194. Potassium ABC transporter, EC 3.6.3.10, 3.6.3.12
   ATP [cytosol] + H2O [cytosol] + Potassium [extracellular space] → ADP [cytosol] + H+ [cytosol] + Potassium [cytosol] + Phosphate [cytosol]
   Genes: k141_41_101 or k141_41_102 or (k141_41_101 and k141_41_102) or (k141_41_100 and k141_41_101 and k141_41_102)
   Rhea 16777, 16778; MetaNetX MNXR100657

195. Ammonium transport out via K+ antiport
   Potassium [cytosol] + Ammonium [extracellular space] → Potassium [extracellular space] + Ammonium [cytosol]
   Genes: k141_18_95
   MetaNetX MNXR101952

196. Zinc transport out via antiport
   H+ [extracellular space] + Potassium [extracellular space] + Zinc [cytosol] → H+ [cytosol] + Potassium [cytosol] + Zinc [extracellular space]
   Genes: k141_41_152
   MetaNetX MNXR105279

197. Zinc transport via ABC system, EC 3.6.3.5
   ATP [cytosol] + H2O [cytosol] + Zinc [extracellular space] → ADP [cytosol] + H+ [cytosol] + Phosphate [cytosol] + Zinc [cytosol]
   Genes: k141_26_67 or k141_60_110 or k141_9_73 or (k141_60_109 and k141_60_110) or (k141_60_110 and k141_60_6) or (k141_60_110 and k141_9_75) or (k141_60_110 and k141_60_111 and k141_9_75) or (k141_118_170 and k141_26_56 and k141_26_57 and k141_26_58 and k141_26_59)
   Rhea 29795, 29796; MetaNetX MNXR105281

198. Choline transport via ABC system
   ATP [cytosol] + Choline [extracellular space] + H2O [cytosol] → ADP [cytosol] + Choline [cytosol] + H+ [cytosol] + Phosphate [cytosol]
   Genes: k141_96_122 or (k141_96_120 and k141_96_122) or (k141_96_122 and k141_96_123) or (k141_118_489 and k141_96_120 and k141_96_122)
   Rhea 38715, 38716; MetaNetX MNXR96691

199. T00114b
   ATP [cytosol] + Choline [cytosol] + H2O [cytosol] → ADP [cytosol] + Choline [extracellular space] + H+ [cytosol] + Phosphate [cytosol]
   Genes: k141_96_122

200. Cobalt (Co+2) transport via diffusion (extracellular to cytoplasm)
   Co2+ [cytosol] ⇌ Co2+ [extracellular space]
   Genes: k141_71_45 or k141_78_33
   Rhea 28578, 28579; MetaNetX MNXR96821

201. Cobalt transport via ABC system
   ATP [cytosol] + Co2+ [extracellular space] + H2O [cytosol] → ADP [cytosol] + Co2+ [cytosol] + H+ [cytosol] + Phosphate [cytosol]
   Genes: k141_118_222 or k141_56_72 or k141_96_41 or (k141_118_170 and k141_26_56 and k141_26_57 and k141_26_58 and k141_26_59)
   Rhea 32779, 32780; MetaNetX MNXR96862

202. Copper transport via ABC system, EC 3.6.3.4
   ATP [cytosol] + Copper [extracellular space] + H2O [cytosol] → ADP [cytosol] + Copper [cytosol] + H+ [cytosol] + Phosphate [cytosol]
   Genes: k141_18_64
   Rhea 10376, 10377; MetaNetX MNXR96952

203. Copper export via ATPase, EC 3.6.3.4
   ATP [cytosol] + Copper [cytosol] + H2O [cytosol] → ADP [cytosol] + Copper [extracellular space] + H+ [cytosol] + Phosphate [cytosol]
   Genes: k141_18_64
   Rhea 10376, 10377; MetaNetX MNXR96950

204. LACLt2
   L-Lactate [extracellular space] ⇌ L-Lactate [cytosol]
   Genes: k141_30_82

205. L LACt3
   H+ [extracellular space] + L-Lactate [cytosol] → H+ [cytosol] + L-Lactate [extracellular space]
   Genes: k141_68_19
   MetaNetX MNXR101278

206. Magnesium transport via ABC system, EC 3.6.3.2
   ATP [cytosol] + H2O [cytosol] + Magnesium [extracellular space] → ADP [cytosol] + H+ [cytosol] + Magnesium [cytosol] + Phosphate [cytosol]
   Genes: k141_102_138
   Rhea 10260, 10261; MetaNetX MNXR101505

207. Magnesium transport in/out via permease (no H+)
   Magnesium [cytosol] ⇌ Magnesium [extracellular space]
   Genes: k141_26_12 or k141_71_45 or k141_78_33
   Rhea 29827, 29828; MetaNetX MNXR101507

208. Manganese transport via ABC system, EC 3.6.3.35
   ATP [cytosol] + H2O [cytosol] + Manganese [extracellular space] → ADP [cytosol] + H+ [cytosol] + Manganese [cytosol] + Phosphate [cytosol]
   Genes: k141_109_53 or k141_60_110 or (k141_9_73 and k141_9_74) or (k141_41_160 and k141_9_72 and k141_9_75) or (k141_60_110 and k141_9_72 and k141_9_74)
   Rhea 17365, 17366; MetaNetX MNXR101680

209. T0034b, EC 3.6.3.35
   ATP [cytosol] + H2O [cytosol] + Manganese [cytosol] → ADP [cytosol] + H+ [cytosol] + Manganese [extracellular space] + Phosphate [cytosol]
   Genes: k141_60_109

210. Manganese transport in via proton symport
   H+ [extracellular space] + Manganese [extracellular space] → H+ [cytosol] + Manganese [cytosol]
   Genes: k141_124_127
   Rhea 29007, 29008; MetaNetX MNXR101681

211. Mn2t
   2 H+ [extracellular space] + Manganese [cytosol] → 2 H+ [cytosol] + Manganese [extracellular space]
   Genes: k141_124_127

212. Molybdate transport via ABC system, EC 3.6.3.29
   ATP [cytosol] + H2O [cytosol] + Molybdate [extracellular space] → ADP [cytosol] + H+ [cytosol] + Molybdate [cytosol] + Phosphate [cytosol]
   Genes: k141_41_164 or k141_41_165 or (k141_124_148 and k141_41_165) or (k141_124_148 and k141_98_132) or (k141_41_163 and k141_41_164) or (k141_41_164 and k141_41_165) or (k141_41_164 and k141_60_260) or (k141_41_164 and k141_98_132) or (k141_41_163 and k141_41_164 and k141_41_165)
   Rhea 22020, 22021; MetaNetX MNXR101689

213. T06232b, EC 3.6.3.29
   ATP [cytosol] + H2O [cytosol] + Molybdate [cytosol] → ADP [cytosol] + H+ [cytosol] + Molybdate [extracellular space] + Phosphate [cytosol]
   Genes: k141_41_164 and k141_60_260

214. Nickel transport via ABC system, EC 3.6.3.24
   ATP [cytosol] + H2O [cytosol] + Nickel [extracellular space] → ADP [cytosol] + H+ [cytosol] + Nickel [cytosol] + Phosphate [cytosol]
   Genes: k141_98_2 or (k141_26_57 and k141_34_131 and k141_96_73) or (k141_26_56 and k141_26_57 and k141_26_59 and k141_56_58) or (k141_118_170 and k141_26_56 and k141_26_57 and k141_26_58 and k141_26_59)
   Rhea 15557, 15558; MetaNetX MNXR101959

215. Nickel transport in/out via permease(noH+)
   Nickel [cytosol] ⇌ Nickel [extracellular space]
   Genes: k141_78_33
   Rhea 29831, 29832; MetaNetX MNXR101958

216. Nitrite transport in via proton symport, reversible
   H+ [extracellular space] + Nitrite [extracellular space] → H+ [cytosol] + Nitrite [cytosol]
   Genes: k141_124_226 or k141_26_166 or k141_34_61
   MetaNetX MNXR101984

217. Nitrite transport out via proton antiport
   H+ [extracellular space] + Nitrite [cytosol] → H+ [cytosol] + Nitrite [extracellular space]
   Genes: k141_26_166
   Rhea 28979, 28980; MetaNetX MNXR101985

218. D-ribose transport via ABC system, EC 3.6.3.17
   ATP [cytosol] + H2O [cytosol] + D-Ribose [extracellular space] → ADP [cytosol] + H+ [cytosol] + Phosphate [cytosol] + D-Ribose [cytosol]
   Genes: k141_26_85 or (k141_109_27 and k141_26_86) or (k141_7_85 and k141_7_86) or (k141_109_27 and k141_26_84 and k141_26_86) or (k141_109_84 and k141_30_119 and k141_7_86) or (k141_7_85 and k141_7_86 and k141_7_87) or (k141_7_84 and k141_7_85 and k141_7_86 and k141_7_87)
   Rhea 29903, 29904; MetaNetX MNXR104034

219. D ribose transport out via ABC system
   ATP [cytosol] + H2O [cytosol] + D-Ribose [cytosol] → ADP [cytosol] + H+ [cytosol] + Phosphate [cytosol] + D-Ribose [extracellular space]
   Genes: k141_7_84 and k141_7_85 and k141_7_86 and k141_7_87
   Rhea 29903, 29904; MetaNetX MNXR104035